Pseudomonas putida KT2440 merged with RP_model_1_4 (brsynth/rptools): seed:Riboflavin, FMN and FAD metabolism/Riboflavin to FMN
Organism: Pseudomonas putida KT2440
7 reactions and 8 genes.

- D-ribulose 5-phosphate → H(+) + 2-hydroxy-3-oxobutyl phosphate + formate in the cytoplasm. R86D6FB41 (EC 4.1.99.12), encoded by Q88GB1_PSEPK or Q88QH7_PSEPK or RIBB_PSEPK. KEGG R07281; MetaNetX MNXR97178.
- 2-hydroxy-3-oxobutyl phosphate + 5-amino-6-(D-ribitylamino)uracil → H(+) + 6,7-dimethyl-8-(1-D-ribityl)lumazine + 2 H2O + phosphate in the cytoplasm. R8AFA63BD (EC 2.5.1.78, 2.5.1.9), encoded by RISB_PSEPK. KEGG R04457; MetaNetX MNXR97501.
- H(+) + 2 6,7-dimethyl-8-(1-D-ribityl)lumazine → riboflavin + 5-amino-6-(D-ribitylamino)uracil in the cytoplasm. RAFD42FFA (EC 2.5.1.9), encoded by Q88QH8_PSEPK. Rhea 20772, 20773; KEGG R00066; MetaNetX MNXR103430.
- riboflavin + ATP → H(+) + FMN + ADP in the cytoplasm. R6828AD40 (EC 2.7.1.26), encoded by Q88Q93_PSEPK. Rhea 14357, 14358; KEGG R00549; MetaNetX MNXR103429.
- H(+) + FMN + ATP → diphosphate + FAD in the cytoplasm. RBB942DF5 (EC 2.7.7.2), encoded by Q88Q93_PSEPK. Rhea 17237, 17238; KEGG R00161; MetaNetX MNXR95501.
- H(+) + 5-amino-6-(5-phospho-D-ribosylamino)uracil + NADPH → 5-amino-6-(5-phospho-D-ribitylamino)uracil + NADP(+) in the cytoplasm. RA50435 (EC 1.1.1.193), encoded by Q88QH9_PSEPK. Rhea 17845, 17846; KEGG R03458; MetaNetX MNXR95898.
- 5-amino-6-(5-phospho-D-ribitylamino)uracil + H2O → 5-amino-6-(D-ribitylamino)uracil + phosphate in the cytoplasm. R304892D8 (EC 3.1.3.-, 3.1.3.104), encoded by ACEK_PSEPK. Rhea 25197, 25198; KEGG R07280; MetaNetX MNXR96145.

Genes: ACEK_PSEPK, Q88Q93_PSEPK, Q88GB1_PSEPK, Q88QH7_PSEPK, RIBB_PSEPK, RISB_PSEPK, Q88QH9_PSEPK, Q88QH8_PSEPK